Fatty acid synthesis in Mus musculus (part 1 of 8)
Subsystem of Mus musculus (SchroederLabWSU/ecMMU1868-TPS), a genome-scale metabolic model of Mus musculus. It holds 1091 reactions and 60 genes.

1. Fatty acyl-CoA desaturase (n-C18:2CoA -> n-C18:3CoA)
   H+ + Alpha-Linolenoyl Coenzyme A + NADH + Oxygen + 377.305 prot_F2WWK5 -> 2 H2O + NAD+ + Stearidonoyl Coenzyme A  (cytoplasm)
   Genes: Fads2

2. Fatty-acyl-CoA elongation (n-C20:4CoA)
   5 H+ + Malonyl Coenzyme A + 4 NADPH + Oxygen + 5.52426 prot_V9GXI2 + Stearidonoyl Coenzyme A -> CO2 + CoA + (8Z,11Z,14Z,17Z)-Eicosatetraenoyl Coenzyme A + 3 H2O + 4 NADP+  (cytoplasm)
   Genes: Elovl4

3. Fatty acyl-CoA desaturase (n-C20:4CoA -> n-C20:5CoA)
   (8Z,11Z,14Z,17Z)-Eicosatetraenoyl Coenzyme A + H+ + NADH + Oxygen + 3226.63 prot_A0A494BAD7 -> 2 H2O + NAD+ + Eicosa-5,8,11,14,17-All-Cis-Pentaenoyl Coenzyme A  (cytoplasm)
   Genes: Fads1

4. Fatty-acyl-CoA elongation (n-C20:5CoA)
   5 H+ + Malonyl Coenzyme A + 4 NADPH + Oxygen + 5.88914 prot_V9GXI2 + Eicosa-5,8,11,14,17-All-Cis-Pentaenoyl Coenzyme A -> Docosa-7,10,13,16,19-All-Cis-Pentaenoyl Coenzyme A + CO2 + CoA + 3 H2O + 4 NADP+  (cytoplasm)
   Genes: Elovl4

5. HMR 2495
   Docosa-7,10,13,16,19-All-Cis-Pentaenoyl Coenzyme A + H+ + NADPH + Oxygen + 0.912804 prot_standard -> Cervonyl Coenzyme A + 2 H2O + NADP+  (cytoplasm)

6. Fatty-acyl-CoA elongation (n-C20:5CoA)
   5 H+ + Malonyl Coenzyme A + 4 NADPH + Oxygen + 4.53799 prot_A0A0G2JGX5 + Eicosa-5,8,11,14,17-All-Cis-Pentaenoyl Coenzyme A -> Docosa-7,10,13,16,19-All-Cis-Pentaenoyl Coenzyme A + CO2 + CoA + 3 H2O + 4 NADP+  (cytoplasm)
   Genes: Elovl6

7. Fatty-acyl-CoA elongation (n-C20:5CoA)
   5 H+ + Malonyl Coenzyme A + 4 NADPH + Oxygen + 0.100735 prot_D3Z136 + Eicosa-5,8,11,14,17-All-Cis-Pentaenoyl Coenzyme A -> Docosa-7,10,13,16,19-All-Cis-Pentaenoyl Coenzyme A + CO2 + CoA + 3 H2O + 4 NADP+  (cytoplasm)
   Genes: Elovl5

8. Fatty-acyl-CoA elongation (n-C20:5CoA)
   5 H+ + Malonyl Coenzyme A + 4 NADPH + Oxygen + 0.378893 prot_A0A0R4J1P7 + Eicosa-5,8,11,14,17-All-Cis-Pentaenoyl Coenzyme A -> Docosa-7,10,13,16,19-All-Cis-Pentaenoyl Coenzyme A + CO2 + CoA + 3 H2O + 4 NADP+  (cytoplasm)
   Genes: Elovl2

9. HMR 2484
   (8Z,11Z,14Z,17Z)-Eicosatetraenoyl Coenzyme A + H+ + NADPH + Oxygen + 377.305 prot_F2WWK5 -> 2 H2O + NADP+ + Eicosa-5,8,11,14,17-All-Cis-Pentaenoyl Coenzyme A  (cytoplasm)
   Genes: Fads2

10. HMR 2484
   (8Z,11Z,14Z,17Z)-Eicosatetraenoyl Coenzyme A + H+ + NADPH + Oxygen + 0.340733 prot_A0A494BAD7 -> 2 H2O + NADP+ + Eicosa-5,8,11,14,17-All-Cis-Pentaenoyl Coenzyme A  (cytoplasm)
   Genes: Fads1

11. HMR 2484
   (8Z,11Z,14Z,17Z)-Eicosatetraenoyl Coenzyme A + H+ + NADPH + Oxygen + 10.5786 prot_Q3T9H9 -> 2 H2O + NADP+ + Eicosa-5,8,11,14,17-All-Cis-Pentaenoyl Coenzyme A  (cytoplasm)
   Genes: Fads3

12. Fatty-acyl-CoA elongation (n-C20:4CoA)
   5 H+ + Malonyl Coenzyme A + 4 NADPH + Oxygen + 4.0253 prot_A0A0G2JGX5 + Stearidonoyl Coenzyme A -> CO2 + CoA + (8Z,11Z,14Z,17Z)-Eicosatetraenoyl Coenzyme A + 3 H2O + 4 NADP+  (cytoplasm)
   Genes: Elovl6

13. Fatty-acyl-CoA elongation (n-C20:4CoA)
   5 H+ + Malonyl Coenzyme A + 4 NADPH + Oxygen + 0.100735 prot_D3Z136 + Stearidonoyl Coenzyme A -> CO2 + CoA + (8Z,11Z,14Z,17Z)-Eicosatetraenoyl Coenzyme A + 3 H2O + 4 NADP+  (cytoplasm)
   Genes: Elovl5

14. Fatty-acyl-CoA elongation (n-C20:4CoA)
   5 H+ + Malonyl Coenzyme A + 4 NADPH + Oxygen + 0.378893 prot_A0A0R4J1P7 + Stearidonoyl Coenzyme A -> CO2 + CoA + (8Z,11Z,14Z,17Z)-Eicosatetraenoyl Coenzyme A + 3 H2O + 4 NADP+  (cytoplasm)
   Genes: Elovl2

15. Linoleoyl-CoA, hydrogen-donor:oxygen oxidoreductase
   H+ + Linoleic Coenzyme A + NADH + Oxygen + 377.305 prot_F2WWK5 -> 2 H2O + Gamma-Linolenoyl Coenzyme A + NAD+  (cytoplasm)
   Genes: Fads2

16. Fatty-acyl-CoA elongation (n-C18:3CoA)
   5 H+ + Gamma-Linolenoyl Coenzyme A + Malonyl Coenzyme A + 4 NADPH + Oxygen + 5.88914 prot_V9GXI2 -> CO2 + CoA + Dihomo-Gamma-Linolenyl Coenzyme A + 3 H2O + 4 NADP+  (cytoplasm)
   Genes: Elovl4

17. Fatty acyl-CoA desaturase (n-C20:3CoA -> n-C20:4CoA)
   Dihomo-Gamma-Linolenyl Coenzyme A + H+ + NADH + Oxygen + 3226.63 prot_A0A494BAD7 -> Arachidonoyl Coenzyme A + 2 H2O + NAD+  (cytoplasm)
   Genes: Fads1

18. Fatty-acyl-CoA elongation (n-C20:4CoA)
   Arachidonoyl Coenzyme A + 5 H+ + Malonyl Coenzyme A + 4 NADPH + Oxygen + 5.63085 prot_V9GXI2 -> Adrenoyl Coenzyme A + CO2 + CoA + 3 H2O + 4 NADP+  (cytoplasm)
   Genes: Elovl4

19. HMR 2393
   Adrenoyl Coenzyme A + H+ + NADPH + Oxygen + 0.912804 prot_standard -> (4Z,7Z,10Z,13Z,16Z)-Docosapentaenoyl Coenzyme A + 2 H2O + NADP+  (cytoplasm)

20. Very-Long-Chain 3-Oxoacyl Coenzyme A Synthase
   Adrenoyl Coenzyme A + H+ + Malonyl Coenzyme A + 0.533462 prot_D3Z136 -> 3-Oxo-Tetracosa-9,12,15,18-All-Cis-Tetraenoyl Coenzyme A + CO2 + CoA  (cytoplasm)
   Genes: Elovl5

21. Very-Long-Chain 3-Oxoacyl Coenzyme A Synthase
   Adrenoyl Coenzyme A + H+ + Malonyl Coenzyme A + 0.330225 prot_Q4V9V3 -> 3-Oxo-Tetracosa-9,12,15,18-All-Cis-Tetraenoyl Coenzyme A + CO2 + CoA  (cytoplasm)
   Genes: Elovl1

22. Very-Long-Chain 3-Oxoacyl Coenzyme A Synthase
   Adrenoyl Coenzyme A + H+ + Malonyl Coenzyme A + 5.88914 prot_V9GXI2 -> 3-Oxo-Tetracosa-9,12,15,18-All-Cis-Tetraenoyl Coenzyme A + CO2 + CoA  (cytoplasm)
   Genes: Elovl4

23. Very-Long-Chain 3-Oxoacyl Coenzyme A Synthase
   Adrenoyl Coenzyme A + H+ + Malonyl Coenzyme A + 1.28388 prot_A0A498WFQ4 -> 3-Oxo-Tetracosa-9,12,15,18-All-Cis-Tetraenoyl Coenzyme A + CO2 + CoA  (cytoplasm)
   Genes: Elovl3

24. Very-Long-Chain 3-Oxoacyl Coenzyme A Synthase
   Adrenoyl Coenzyme A + H+ + Malonyl Coenzyme A + 49.8912 prot_Q9D2Y9 -> 3-Oxo-Tetracosa-9,12,15,18-All-Cis-Tetraenoyl Coenzyme A + CO2 + CoA  (cytoplasm)
   Genes: Elovl7

25. Very-Long-Chain 3-Oxoacyl Coenzyme A Synthase
   Adrenoyl Coenzyme A + H+ + Malonyl Coenzyme A + 126.465 prot_A0A0G2JGX5 -> 3-Oxo-Tetracosa-9,12,15,18-All-Cis-Tetraenoyl Coenzyme A + CO2 + CoA  (cytoplasm)
   Genes: Elovl6

26. Very-Long-Chain 3-Oxoacyl Coenzyme A Synthase
   Adrenoyl Coenzyme A + H+ + Malonyl Coenzyme A + 1.59537 prot_A0A0R4J1P7 -> 3-Oxo-Tetracosa-9,12,15,18-All-Cis-Tetraenoyl Coenzyme A + CO2 + CoA  (cytoplasm)
   Genes: Elovl2

27. Fatty-acyl-CoA elongation (n-C20:4CoA)
   Arachidonoyl Coenzyme A + 5 H+ + Malonyl Coenzyme A + 4 NADPH + Oxygen + 4.07808 prot_A0A0G2JGX5 -> Adrenoyl Coenzyme A + CO2 + CoA + 3 H2O + 4 NADP+  (cytoplasm)
   Genes: Elovl6

28. Fatty-acyl-CoA elongation (n-C20:4CoA)
   Arachidonoyl Coenzyme A + 5 H+ + Malonyl Coenzyme A + 4 NADPH + Oxygen + 0.100735 prot_D3Z136 -> Adrenoyl Coenzyme A + CO2 + CoA + 3 H2O + 4 NADP+  (cytoplasm)
   Genes: Elovl5

29. Fatty-acyl-CoA elongation (n-C20:4CoA)
   Arachidonoyl Coenzyme A + 5 H+ + Malonyl Coenzyme A + 4 NADPH + Oxygen + 0.378893 prot_A0A0R4J1P7 -> Adrenoyl Coenzyme A + CO2 + CoA + 3 H2O + 4 NADP+  (cytoplasm)
   Genes: Elovl2

30. HMR 2380
   Dihomo-Gamma-Linolenyl Coenzyme A + H+ + NADPH + Oxygen + 377.305 prot_F2WWK5 -> Arachidonoyl Coenzyme A + 2 H2O + NADP+  (cytoplasm)
   Genes: Fads2

31. HMR 2380
   Dihomo-Gamma-Linolenyl Coenzyme A + H+ + NADPH + Oxygen + 0.340733 prot_A0A494BAD7 -> Arachidonoyl Coenzyme A + 2 H2O + NADP+  (cytoplasm)
   Genes: Fads1

32. HMR 2380
   Dihomo-Gamma-Linolenyl Coenzyme A + H+ + NADPH + Oxygen + 10.5786 prot_Q3T9H9 -> Arachidonoyl Coenzyme A + 2 H2O + NADP+  (cytoplasm)
   Genes: Fads3

33. Fatty-acyl-CoA elongation (n-C18:3CoA)
   5 H+ + Gamma-Linolenoyl Coenzyme A + Malonyl Coenzyme A + 4 NADPH + Oxygen + 4.53799 prot_A0A0G2JGX5 -> CO2 + CoA + Dihomo-Gamma-Linolenyl Coenzyme A + 3 H2O + 4 NADP+  (cytoplasm)
   Genes: Elovl6

34. Fatty-acyl-CoA elongation (n-C18:3CoA)
   5 H+ + Gamma-Linolenoyl Coenzyme A + Malonyl Coenzyme A + 4 NADPH + Oxygen + 0.100735 prot_D3Z136 -> CO2 + CoA + Dihomo-Gamma-Linolenyl Coenzyme A + 3 H2O + 4 NADP+  (cytoplasm)
   Genes: Elovl5

35. Fatty-acyl-CoA elongation (n-C18:3CoA)
   5 H+ + Gamma-Linolenoyl Coenzyme A + Malonyl Coenzyme A + 4 NADPH + Oxygen + 0.378893 prot_A0A0R4J1P7 -> CO2 + CoA + Dihomo-Gamma-Linolenyl Coenzyme A + 3 H2O + 4 NADP+  (cytoplasm)
   Genes: Elovl2

36. Linoleoyl-CoA, hydrogen-donor:oxygen oxidoreductase
   H+ + Linoleic Coenzyme A + NADH + Oxygen + 0.378006 prot_A0A494BAD7 -> 2 H2O + Gamma-Linolenoyl Coenzyme A + NAD+  (cytoplasm)
   Genes: Fads1

37. Fatty acyl-CoA desaturase (n-C22:4CoA -> n-C22:5CoA)
   Adrenoyl Coenzyme A [peroxisome] + H+ [peroxisome] + NADH [peroxisome] + Oxygen [peroxisome] + 0.912804 prot_standard [cytoplasm] -> (4Z,7Z,10Z,13Z,16Z)-Docosapentaenoyl Coenzyme A [peroxisome] + 2 H2O [peroxisome] + NAD+ [peroxisome]

38. Fatty acyl-CoA desaturase (n-C22:5CoA -> n-C22:6CoA)
   Docosa-7,10,13,16,19-All-Cis-Pentaenoyl Coenzyme A [peroxisome] + H+ [peroxisome] + NADH [peroxisome] + Oxygen [peroxisome] + 0.912804 prot_standard [cytoplasm] -> Cervonyl Coenzyme A [peroxisome] + 2 H2O [peroxisome] + NAD+ [peroxisome]

39. Fatty acyl-CoA desaturase (n-C24:5CoA -> n-C24:6CoA)
   H+ + NADH + Oxygen + 377.305 prot_F2WWK5 + (9Z,12Z,15Z,18Z,21Z)-Tetracosapentaenoyl Coenzyme A -> 2 H2O + NAD+ + Tetracosa-6,9,12,15,18,21-All-Cis-Hexaenoyl Coenzyme A  (cytoplasm)
   Genes: Fads2

40. Fatty-acid--CoA ligase
   ATP + CoA + 1.50764 prot_Q9QUJ7 + Vaccenic Acid -> AMP + Diphosphate + 11Z-Octadecenoyl Coenzyme A  (cytoplasm)
   Genes: Acsl4

41. Very-Long-Chain 3-Oxoacyl Coenzyme A Synthase
   H+ + Malonyl Coenzyme A + 0.533462 prot_D3Z136 + 11Z-Octadecenoyl Coenzyme A -> 3-Oxo-13-Cis-Eicosenoyl Coenzyme A + CO2 + CoA  (cytoplasm)
   Genes: Elovl5

42. Very-Long-Chain 3-Oxoacyl Coenzyme A Reductase
   3-Oxo-13-Cis-Eicosenoyl Coenzyme A + H+ + NADPH + 0.767342 prot_O70503 -> 3(S)-Hydroxy-13-Cis-Eicosenoyl Coenzyme A + NADP+  (cytoplasm)
   Genes: Hsd17b12

43. Very-Long-Chain (3R)-3-Hydroxyacyl Coenzyme A Dehydratase
   3(S)-Hydroxy-13-Cis-Eicosenoyl Coenzyme A + 1.27456e-05 prot_Q8K2C9 -> Trans,Cis-2,13-Eicosadienoyl Coenzyme A + H2O  (cytoplasm)
   Genes: Hacd3

44. Very-Long-Chain Enoyl Coenzyme A Reductase
   Trans,Cis-2,13-Eicosadienoyl Coenzyme A + H+ + NADPH + 196.451 prot_Q14C44 -> 13Z-Eicosenoyl Coenzyme A + NADP+  (cytoplasm)
   Genes: Tecr

45. Very-Long-Chain Enoyl Coenzyme A Reductase
   Trans,Cis-2,13-Eicosadienoyl Coenzyme A + H+ + NADPH + 17.0749 prot_F6V7S2 -> 13Z-Eicosenoyl Coenzyme A + NADP+  (cytoplasm)
   Genes: Tecrl

46. Very-Long-Chain (3R)-3-Hydroxyacyl Coenzyme A Dehydratase
   3(S)-Hydroxy-13-Cis-Eicosenoyl Coenzyme A + 3.35934e-06 prot_Q9CQJ1 -> Trans,Cis-2,13-Eicosadienoyl Coenzyme A + H2O  (cytoplasm)
   Genes: Higd2a

47. Very-Long-Chain (3R)-3-Hydroxyacyl Coenzyme A Dehydratase
   3(S)-Hydroxy-13-Cis-Eicosenoyl Coenzyme A + 5.52187e-06 prot_A2AQ81 -> Trans,Cis-2,13-Eicosadienoyl Coenzyme A + H2O  (cytoplasm)
   Genes: Hacd1

48. Very-Long-Chain (3R)-3-Hydroxyacyl Coenzyme A Dehydratase
   3(S)-Hydroxy-13-Cis-Eicosenoyl Coenzyme A + 8.04817e-06 prot_A2AKM2 -> Trans,Cis-2,13-Eicosadienoyl Coenzyme A + H2O  (cytoplasm)
   Genes: Hacd4

49. Very-Long-Chain (3R)-3-Hydroxyacyl Coenzyme A Dehydratase
   3(S)-Hydroxy-13-Cis-Eicosenoyl Coenzyme A + 8.39303e-06 prot_Q9D3B1 -> Trans,Cis-2,13-Eicosadienoyl Coenzyme A + H2O  (cytoplasm)
   Genes: Hacd2

50. Very-Long-Chain 3-Oxoacyl Coenzyme A Synthase
   H+ + Malonyl Coenzyme A + 0.330225 prot_Q4V9V3 + 11Z-Octadecenoyl Coenzyme A -> 3-Oxo-13-Cis-Eicosenoyl Coenzyme A + CO2 + CoA  (cytoplasm)
   Genes: Elovl1

51. Very-Long-Chain 3-Oxoacyl Coenzyme A Synthase
   H+ + Malonyl Coenzyme A + 5.88914 prot_V9GXI2 + 11Z-Octadecenoyl Coenzyme A -> 3-Oxo-13-Cis-Eicosenoyl Coenzyme A + CO2 + CoA  (cytoplasm)
   Genes: Elovl4

52. Very-Long-Chain 3-Oxoacyl Coenzyme A Synthase
   H+ + Malonyl Coenzyme A + 1.28388 prot_A0A498WFQ4 + 11Z-Octadecenoyl Coenzyme A -> 3-Oxo-13-Cis-Eicosenoyl Coenzyme A + CO2 + CoA  (cytoplasm)
   Genes: Elovl3

53. Very-Long-Chain 3-Oxoacyl Coenzyme A Synthase
   H+ + Malonyl Coenzyme A + 49.8912 prot_Q9D2Y9 + 11Z-Octadecenoyl Coenzyme A -> 3-Oxo-13-Cis-Eicosenoyl Coenzyme A + CO2 + CoA  (cytoplasm)
   Genes: Elovl7

54. Very-Long-Chain 3-Oxoacyl Coenzyme A Synthase
   H+ + Malonyl Coenzyme A + 126.465 prot_A0A0G2JGX5 + 11Z-Octadecenoyl Coenzyme A -> 3-Oxo-13-Cis-Eicosenoyl Coenzyme A + CO2 + CoA  (cytoplasm)
   Genes: Elovl6

55. Very-Long-Chain 3-Oxoacyl Coenzyme A Synthase
   H+ + Malonyl Coenzyme A + 1.59537 prot_A0A0R4J1P7 + 11Z-Octadecenoyl Coenzyme A -> 3-Oxo-13-Cis-Eicosenoyl Coenzyme A + CO2 + CoA  (cytoplasm)
   Genes: Elovl2

56. Fatty-acid--CoA ligase
   ATP + CoA + 386.645 prot_D3YZ56 + Vaccenic Acid -> AMP + Diphosphate + 11Z-Octadecenoyl Coenzyme A  (cytoplasm)
   Genes: Acsbg1

57. Fatty-acid--CoA ligase
   ATP + CoA + 14.3669 prot_D3Z4I4 + Vaccenic Acid -> AMP + Diphosphate + 11Z-Octadecenoyl Coenzyme A  (cytoplasm)
   Genes: Acsl3

58. Fatty-acid--CoA ligase
   ATP + CoA + 8.9945 prot_Q2XU92 + Vaccenic Acid -> AMP + Diphosphate + 11Z-Octadecenoyl Coenzyme A  (cytoplasm)
   Genes: Acsbg2

59. Fatty-acid--CoA ligase
   ATP + CoA + 5.5421 prot_O35488 + Vaccenic Acid -> AMP + Diphosphate + 11Z-Octadecenoyl Coenzyme A  (cytoplasm)
   Genes: Slc27a2

60. Fatty-acid--CoA ligase
   ATP + CoA + 0.00151309 prot_A0A1B0GRS8 + Vaccenic Acid -> AMP + Diphosphate + 11Z-Octadecenoyl Coenzyme A  (cytoplasm)
   Genes: Acsl1

61. Fatty-acid--CoA ligase
   ATP + CoA + 9.34967 prot_B1ARG5 + Vaccenic Acid -> AMP + Diphosphate + 11Z-Octadecenoyl Coenzyme A  (cytoplasm)
   Genes: Acsl6

62. Fatty-acid--CoA ligase
   ATP + CoA + 2457.99 prot_A0A286YCF3 + Vaccenic Acid -> AMP + Diphosphate + 11Z-Octadecenoyl Coenzyme A  (cytoplasm)
   Genes: Acsl5

63. Fatty acyl CoA synthase  n C80CoA   lumped reaction, EC 2.3.1.86
   Acetyl Coenzyme A + 9 H+ + 3 Malonyl Coenzyme A + 6 NADPH + 0.137239 prot_A0A0U1RNJ1 -> 3 CO2 + 3 CoA + 3 H2O + 6 NADP+ + Octanoyl Coenzyme A (N-C8:0 Coenzyme A)  (cytoplasm)
   Genes: Fasn

64. Fatty acyl CoA synthase  n C100CoA, EC 2.3.1.86
   3 H+ + Malonyl Coenzyme A + 2 NADPH + Octanoyl Coenzyme A (N-C8:0 Coenzyme A) + 0.137239 prot_A0A0U1RNJ1 -> CO2 + CoA + Decanoyl Coenzyme A (N-C10:0 Coenzyme A) + H2O + 2 NADP+  (cytoplasm)
   Genes: Fasn

65. Fatty acyl CoA synthase  n C120CoA, EC 2.3.1.86
   Decanoyl Coenzyme A (N-C10:0 Coenzyme A) + 3 H+ + Malonyl Coenzyme A + 2 NADPH + 0.137239 prot_A0A0U1RNJ1 -> CO2 + CoA + Lauroyl Coenzyme A + H2O + 2 NADP+  (cytoplasm)
   Genes: Fasn

66. Fatty acyl CoA synthase  n C140CoA, EC 2.3.1.86
   Lauroyl Coenzyme A + 3 H+ + Malonyl Coenzyme A + 2 NADPH + 0.137239 prot_A0A0U1RNJ1 -> CO2 + CoA + H2O + 2 NADP+ + Myristoyl Coenzyme A  (cytoplasm)
   Genes: Fasn

67. Desaturation of Myristic Acid to 9-Tetradecenoic Acid
   H+ + NADH + Oxygen + 377.305 prot_F2WWK5 + Myristoyl Coenzyme A -> 2 H2O + NAD+ + Tetradecenoyl Coenzyme A (N-C14:1)  (cytoplasm)
   Genes: Fads2

68. Fatty acyl CoA synthase  n C160CoA, EC 2.3.1.86
   3 H+ + Malonyl Coenzyme A + 2 NADPH + 0.137239 prot_A0A0U1RNJ1 + Myristoyl Coenzyme A -> CO2 + CoA + H2O + 2 NADP+ + Palmitoyl Coenzyme A (N-C16:0 Coenzyme A)  (cytoplasm)
   Genes: Fasn

69. Palmitoyl-CoA desaturase (n-C16:0CoA -> n-C16:1CoA)
   H+ + NADH + Oxygen + Palmitoyl Coenzyme A (N-C16:0 Coenzyme A) + 10428.4 prot_P13516 -> 2 H2O + Palmitoleyl Coenzyme A + NAD+  (cytoplasm)
   Genes: Scd1

70. RE3241
   H+ + Palmitoleyl Coenzyme A + Malonyl Coenzyme A + 3.87913 prot_V9GXI2 -> 3-Oxo-Cis-9-Octadecenoyl Coenzyme A + CO2 + CoA  (cytoplasm)
   Genes: Elovl4

71. RE3242
   3-Oxo-Cis-9-Octadecenoyl Coenzyme A + H+ + NADPH + 0.912804 prot_standard -> 3(S)-Hydroxy-Cis-9-Octadecenoyl Coenzyme A + NADP+  (cytoplasm)

72. RE3242 (reversible)
   3(S)-Hydroxy-Cis-9-Octadecenoyl Coenzyme A + NADP+ + 0.912804 prot_standard -> 3-Oxo-Cis-9-Octadecenoyl Coenzyme A + H+ + NADPH  (cytoplasm)

73. RE3243
   3(S)-Hydroxy-Cis-9-Octadecenoyl Coenzyme A + 0.912804 prot_standard -> Trans,Cis-2,9-Octadecadienoyl Coenzyme A + H2O  (cytoplasm)

74. RE3243 (reversible)
   Trans,Cis-2,9-Octadecadienoyl Coenzyme A + H2O + 0.912804 prot_standard -> 3(S)-Hydroxy-Cis-9-Octadecenoyl Coenzyme A  (cytoplasm)

75. RE3244
   Trans,Cis-2,9-Octadecadienoyl Coenzyme A + H+ + NADPH + 0.912804 prot_standard -> NADP+ + Octadecenoyl Coenzyme A (N-C18:1 Coenzyme A)  (cytoplasm)

76. Fatty acyl-CoA desaturase (n-C18:1CoA -> n-C18:2CoA)
   H+ + NADH + Oxygen + Octadecenoyl Coenzyme A (N-C18:1 Coenzyme A) + 377.305 prot_F2WWK5 -> 2 H2O + (6Z,9Z)-Octadecadienoyl Coenzyme A + NAD+  (cytoplasm)
   Genes: Fads2

77. Very-Long-Chain 3-Oxoacyl Coenzyme A Synthase
   H+ + (6Z,9Z)-Octadecadienoyl Coenzyme A + Malonyl Coenzyme A + 0.533462 prot_D3Z136 -> 3-Oxo-Eicosadienoyl Coenzyme A + CO2 + CoA  (cytoplasm)
   Genes: Elovl5

78. Very-Long-Chain 3-Oxoacyl Coenzyme A Reductase
   3-Oxo-Eicosadienoyl Coenzyme A + H+ + NADPH + 0.767342 prot_O70503 -> 3(S)-Hydroxy-3-Oxo-Eicosadienoyl Coenzyme A + NADP+  (cytoplasm)
   Genes: Hsd17b12

79. Very-Long-Chain (3R)-3-Hydroxyacyl Coenzyme A Dehydratase
   3(S)-Hydroxy-3-Oxo-Eicosadienoyl Coenzyme A + 1.27456e-05 prot_Q8K2C9 -> Trans,Cis-2,8,11-Eicosatrienoyl Coenzyme A + H2O  (cytoplasm)
   Genes: Hacd3

80. Very-Long-Chain Enoyl Coenzyme A Reductase
   Trans,Cis-2,8,11-Eicosatrienoyl Coenzyme A + H+ + NADPH + 196.451 prot_Q14C44 -> 8Z,11Z-Eicosadienoyl Coenzyme A + NADP+  (cytoplasm)
   Genes: Tecr

81. HMR 2365
   8Z,11Z-Eicosadienoyl Coenzyme A + H+ + NADPH + Oxygen + 377.305 prot_F2WWK5 -> 5Z,8Z,11Z-Eicosatrienoyl Coenzyme A + 2 H2O + NADP+  (cytoplasm)
   Genes: Fads2

82. HMR 2365
   8Z,11Z-Eicosadienoyl Coenzyme A + H+ + NADPH + Oxygen + 0.340733 prot_A0A494BAD7 -> 5Z,8Z,11Z-Eicosatrienoyl Coenzyme A + 2 H2O + NADP+  (cytoplasm)
   Genes: Fads1

83. HMR 2365
   8Z,11Z-Eicosadienoyl Coenzyme A + H+ + NADPH + Oxygen + 10.5786 prot_Q3T9H9 -> 5Z,8Z,11Z-Eicosatrienoyl Coenzyme A + 2 H2O + NADP+  (cytoplasm)
   Genes: Fads3

84. Very-Long-Chain Enoyl Coenzyme A Reductase
   Trans,Cis-2,8,11-Eicosatrienoyl Coenzyme A + H+ + NADPH + 17.0749 prot_F6V7S2 -> 8Z,11Z-Eicosadienoyl Coenzyme A + NADP+  (cytoplasm)
   Genes: Tecrl

85. Very-Long-Chain (3R)-3-Hydroxyacyl Coenzyme A Dehydratase
   3(S)-Hydroxy-3-Oxo-Eicosadienoyl Coenzyme A + 3.35934e-06 prot_Q9CQJ1 -> Trans,Cis-2,8,11-Eicosatrienoyl Coenzyme A + H2O  (cytoplasm)
   Genes: Higd2a

86. Very-Long-Chain (3R)-3-Hydroxyacyl Coenzyme A Dehydratase
   3(S)-Hydroxy-3-Oxo-Eicosadienoyl Coenzyme A + 5.52187e-06 prot_A2AQ81 -> Trans,Cis-2,8,11-Eicosatrienoyl Coenzyme A + H2O  (cytoplasm)
   Genes: Hacd1

87. Very-Long-Chain (3R)-3-Hydroxyacyl Coenzyme A Dehydratase
   3(S)-Hydroxy-3-Oxo-Eicosadienoyl Coenzyme A + 8.04817e-06 prot_A2AKM2 -> Trans,Cis-2,8,11-Eicosatrienoyl Coenzyme A + H2O  (cytoplasm)
   Genes: Hacd4

88. Very-Long-Chain (3R)-3-Hydroxyacyl Coenzyme A Dehydratase
   3(S)-Hydroxy-3-Oxo-Eicosadienoyl Coenzyme A + 8.39303e-06 prot_Q9D3B1 -> Trans,Cis-2,8,11-Eicosatrienoyl Coenzyme A + H2O  (cytoplasm)
   Genes: Hacd2

89. Very-Long-Chain 3-Oxoacyl Coenzyme A Synthase
   H+ + (6Z,9Z)-Octadecadienoyl Coenzyme A + Malonyl Coenzyme A + 0.330225 prot_Q4V9V3 -> 3-Oxo-Eicosadienoyl Coenzyme A + CO2 + CoA  (cytoplasm)
   Genes: Elovl1

90. Very-Long-Chain 3-Oxoacyl Coenzyme A Synthase
   H+ + (6Z,9Z)-Octadecadienoyl Coenzyme A + Malonyl Coenzyme A + 5.88914 prot_V9GXI2 -> 3-Oxo-Eicosadienoyl Coenzyme A + CO2 + CoA  (cytoplasm)
   Genes: Elovl4

91. Very-Long-Chain 3-Oxoacyl Coenzyme A Synthase
   H+ + (6Z,9Z)-Octadecadienoyl Coenzyme A + Malonyl Coenzyme A + 1.28388 prot_A0A498WFQ4 -> 3-Oxo-Eicosadienoyl Coenzyme A + CO2 + CoA  (cytoplasm)
   Genes: Elovl3

92. Very-Long-Chain 3-Oxoacyl Coenzyme A Synthase
   H+ + (6Z,9Z)-Octadecadienoyl Coenzyme A + Malonyl Coenzyme A + 49.8912 prot_Q9D2Y9 -> 3-Oxo-Eicosadienoyl Coenzyme A + CO2 + CoA  (cytoplasm)
   Genes: Elovl7

93. Very-Long-Chain 3-Oxoacyl Coenzyme A Synthase
   H+ + (6Z,9Z)-Octadecadienoyl Coenzyme A + Malonyl Coenzyme A + 126.465 prot_A0A0G2JGX5 -> 3-Oxo-Eicosadienoyl Coenzyme A + CO2 + CoA  (cytoplasm)
   Genes: Elovl6

94. Very-Long-Chain 3-Oxoacyl Coenzyme A Synthase
   H+ + (6Z,9Z)-Octadecadienoyl Coenzyme A + Malonyl Coenzyme A + 1.59537 prot_A0A0R4J1P7 -> 3-Oxo-Eicosadienoyl Coenzyme A + CO2 + CoA  (cytoplasm)
   Genes: Elovl2

95. Fatty-acid-CoA thioesterase (octadecenoate)
   H2O + Octadecenoyl Coenzyme A (N-C18:1 Coenzyme A) + 0.912804 prot_standard -> CoA + H+ + Octadecenoate (N-C18:1)  (cytoplasm)

96. Fatty-acid-CoA thioesterase (octadecenoate) (reversible)
   CoA + H+ + Octadecenoate (N-C18:1) + 0.912804 prot_standard -> H2O + Octadecenoyl Coenzyme A (N-C18:1 Coenzyme A)  (cytoplasm)

97. HMR 2359
   H+ + NADPH + Oxygen + Octadecenoyl Coenzyme A (N-C18:1 Coenzyme A) + 377.305 prot_F2WWK5 -> 2 H2O + (6Z,9Z)-Octadecadienoyl Coenzyme A + NADP+  (cytoplasm)
   Genes: Fads2

98. HMR 2359
   H+ + NADPH + Oxygen + Octadecenoyl Coenzyme A (N-C18:1 Coenzyme A) + 0.340733 prot_A0A494BAD7 -> 2 H2O + (6Z,9Z)-Octadecadienoyl Coenzyme A + NADP+  (cytoplasm)
   Genes: Fads1

99. HMR 2359
   H+ + NADPH + Oxygen + Octadecenoyl Coenzyme A (N-C18:1 Coenzyme A) + 10.5786 prot_Q3T9H9 -> 2 H2O + (6Z,9Z)-Octadecadienoyl Coenzyme A + NADP+  (cytoplasm)
   Genes: Fads3

100. RE3224
   H+ + Malonyl Coenzyme A + Octadecenoyl Coenzyme A (N-C18:1 Coenzyme A) + 5.88914 prot_V9GXI2 -> 3-Oxo-11-Cis-Eicosenoyl Coenzyme A + CO2 + CoA  (cytoplasm)
   Genes: Elovl4

101. RE3227
   3-Oxo-11-Cis-Eicosenoyl Coenzyme A + H+ + NADPH + 0.912804 prot_standard -> 3(S)-Hydroxy-11-Cis-Eicosenoyl Coenzyme A + NADP+  (cytoplasm)

102. RE3227 (reversible)
   3(S)-Hydroxy-11-Cis-Eicosenoyl Coenzyme A + NADP+ + 0.912804 prot_standard -> 3-Oxo-11-Cis-Eicosenoyl Coenzyme A + H+ + NADPH  (cytoplasm)

103. RE3228
   3(S)-Hydroxy-11-Cis-Eicosenoyl Coenzyme A + 0.912804 prot_standard -> Trans,Cis-2,11-Eicosadienoyl Coenzyme A + H2O  (cytoplasm)

104. RE3228 (reversible)
   Trans,Cis-2,11-Eicosadienoyl Coenzyme A + H2O + 0.912804 prot_standard -> 3(S)-Hydroxy-11-Cis-Eicosenoyl Coenzyme A  (cytoplasm)

105. RE3229
   Trans,Cis-2,11-Eicosadienoyl Coenzyme A + H+ + NADPH + 0.912804 prot_standard -> 11Z-Eicosenoyl Coenzyme A + NADP+  (cytoplasm)

106. RE3225
   11Z-Eicosenoyl Coenzyme A + H+ + Malonyl Coenzyme A + 5.88914 prot_V9GXI2 -> 3-Oxo-13Cis-Docosenoyl Coenzyme A + CO2 + CoA  (cytoplasm)
   Genes: Elovl4

107. RE3230
   3-Oxo-13Cis-Docosenoyl Coenzyme A + H+ + NADPH + 0.912804 prot_standard -> 3(S)-Hydroxy-13Cis-Docosenoyl Coenzyme A + NADP+  (cytoplasm)

108. RE3230 (reversible)
   3(S)-Hydroxy-13Cis-Docosenoyl Coenzyme A + NADP+ + 0.912804 prot_standard -> 3-Oxo-13Cis-Docosenoyl Coenzyme A + H+ + NADPH  (cytoplasm)

109. RE3231
   3(S)-Hydroxy-13Cis-Docosenoyl Coenzyme A + 0.912804 prot_standard -> Trans,Cis-2,13-Docosadienoyl Coenzyme A + H2O  (cytoplasm)

110. RE3231 (reversible)
   Trans,Cis-2,13-Docosadienoyl Coenzyme A + H2O + 0.912804 prot_standard -> 3(S)-Hydroxy-13Cis-Docosenoyl Coenzyme A  (cytoplasm)

111. RE3232
   Trans,Cis-2,13-Docosadienoyl Coenzyme A + H+ + NADPH + 0.912804 prot_standard -> Docosenoyl Coenzyme A + NADP+  (cytoplasm)

112. RE3226
   Docosenoyl Coenzyme A + H+ + Malonyl Coenzyme A + 5.88914 prot_V9GXI2 -> 3-Oxo-Cis-15-Tetracosaenoyl Coenzyme A + CO2 + CoA  (cytoplasm)
   Genes: Elovl4

113. RE3234
   3-Oxo-Cis-15-Tetracosaenoyl Coenzyme A + H+ + NADPH + 0.912804 prot_standard -> 3(S)-Hydroxy-Cis-15-Tetracosaenoyl Coenzyme A + NADP+  (cytoplasm)

114. RE3234 (reversible)
   3(S)-Hydroxy-Cis-15-Tetracosaenoyl Coenzyme A + NADP+ + 0.912804 prot_standard -> 3-Oxo-Cis-15-Tetracosaenoyl Coenzyme A + H+ + NADPH  (cytoplasm)

115. RE3235
   3(S)-Hydroxy-Cis-15-Tetracosaenoyl Coenzyme A + 0.912804 prot_standard -> Trans,Cis-2,15-Tetracosadienoyl Coenzyme A + H2O  (cytoplasm)

116. RE3235 (reversible)
   Trans,Cis-2,15-Tetracosadienoyl Coenzyme A + H2O + 0.912804 prot_standard -> 3(S)-Hydroxy-Cis-15-Tetracosaenoyl Coenzyme A  (cytoplasm)

117. RE3236
   Trans,Cis-2,15-Tetracosadienoyl Coenzyme A + H+ + NADPH + 0.912804 prot_standard -> NADP+ + Cis-15-Tetracosenoyl Coenzyme A  (cytoplasm)

118. Very-Long-Chain 3-Oxoacyl Coenzyme A Synthase
   H+ + Malonyl Coenzyme A + Cis-15-Tetracosenoyl Coenzyme A + 0.533462 prot_D3Z136 -> 3-Oxo-Hexacosenoyl Coenzyme A + CO2 + CoA  (cytoplasm)
   Genes: Elovl5

119. Very-Long-Chain 3-Oxoacyl Coenzyme A Reductase
   3-Oxo-Hexacosenoyl Coenzyme A + H+ + NADPH + 0.767342 prot_O70503 -> 3(S)-Hydroxy-Hexacosenoyl Coenzyme A + NADP+  (cytoplasm)
   Genes: Hsd17b12

120. Very-Long-Chain (3R)-3-Hydroxyacyl Coenzyme A Dehydratase
   3(S)-Hydroxy-Hexacosenoyl Coenzyme A + 1.27456e-05 prot_Q8K2C9 -> Trans,Cis-2,17-Hexacosadienoyl Coenzyme A + H2O  (cytoplasm)
   Genes: Hacd3

121. Very-Long-Chain Enoyl Coenzyme A Reductase
   Trans,Cis-2,17-Hexacosadienoyl Coenzyme A + H+ + NADPH + 196.451 prot_Q14C44 -> 17Z-Hexacosenoyl Coenzyme A + NADP+  (cytoplasm)
   Genes: Tecr

122. Very-Long-Chain Enoyl Coenzyme A Reductase
   Trans,Cis-2,17-Hexacosadienoyl Coenzyme A + H+ + NADPH + 17.0749 prot_F6V7S2 -> 17Z-Hexacosenoyl Coenzyme A + NADP+  (cytoplasm)
   Genes: Tecrl

123. Very-Long-Chain (3R)-3-Hydroxyacyl Coenzyme A Dehydratase
   3(S)-Hydroxy-Hexacosenoyl Coenzyme A + 3.35934e-06 prot_Q9CQJ1 -> Trans,Cis-2,17-Hexacosadienoyl Coenzyme A + H2O  (cytoplasm)
   Genes: Higd2a

124. Very-Long-Chain (3R)-3-Hydroxyacyl Coenzyme A Dehydratase
   3(S)-Hydroxy-Hexacosenoyl Coenzyme A + 5.52187e-06 prot_A2AQ81 -> Trans,Cis-2,17-Hexacosadienoyl Coenzyme A + H2O  (cytoplasm)
   Genes: Hacd1

125. Very-Long-Chain (3R)-3-Hydroxyacyl Coenzyme A Dehydratase
   3(S)-Hydroxy-Hexacosenoyl Coenzyme A + 8.04817e-06 prot_A2AKM2 -> Trans,Cis-2,17-Hexacosadienoyl Coenzyme A + H2O  (cytoplasm)
   Genes: Hacd4

126. Very-Long-Chain (3R)-3-Hydroxyacyl Coenzyme A Dehydratase
   3(S)-Hydroxy-Hexacosenoyl Coenzyme A + 8.39303e-06 prot_Q9D3B1 -> Trans,Cis-2,17-Hexacosadienoyl Coenzyme A + H2O  (cytoplasm)
   Genes: Hacd2

127. Very-Long-Chain 3-Oxoacyl Coenzyme A Synthase
   H+ + Malonyl Coenzyme A + Cis-15-Tetracosenoyl Coenzyme A + 0.330225 prot_Q4V9V3 -> 3-Oxo-Hexacosenoyl Coenzyme A + CO2 + CoA  (cytoplasm)
   Genes: Elovl1

128. Very-Long-Chain 3-Oxoacyl Coenzyme A Synthase
   H+ + Malonyl Coenzyme A + Cis-15-Tetracosenoyl Coenzyme A + 5.88914 prot_V9GXI2 -> 3-Oxo-Hexacosenoyl Coenzyme A + CO2 + CoA  (cytoplasm)
   Genes: Elovl4

129. Very-Long-Chain 3-Oxoacyl Coenzyme A Synthase
   H+ + Malonyl Coenzyme A + Cis-15-Tetracosenoyl Coenzyme A + 1.28388 prot_A0A498WFQ4 -> 3-Oxo-Hexacosenoyl Coenzyme A + CO2 + CoA  (cytoplasm)
   Genes: Elovl3

130. Very-Long-Chain 3-Oxoacyl Coenzyme A Synthase
   H+ + Malonyl Coenzyme A + Cis-15-Tetracosenoyl Coenzyme A + 49.8912 prot_Q9D2Y9 -> 3-Oxo-Hexacosenoyl Coenzyme A + CO2 + CoA  (cytoplasm)
   Genes: Elovl7

131. Very-Long-Chain 3-Oxoacyl Coenzyme A Synthase
   H+ + Malonyl Coenzyme A + Cis-15-Tetracosenoyl Coenzyme A + 126.465 prot_A0A0G2JGX5 -> 3-Oxo-Hexacosenoyl Coenzyme A + CO2 + CoA  (cytoplasm)
   Genes: Elovl6

132. Very-Long-Chain 3-Oxoacyl Coenzyme A Synthase
   H+ + Malonyl Coenzyme A + Cis-15-Tetracosenoyl Coenzyme A + 1.59537 prot_A0A0R4J1P7 -> 3-Oxo-Hexacosenoyl Coenzyme A + CO2 + CoA  (cytoplasm)
   Genes: Elovl2

133. RE3236 (reversible)
   NADP+ + Cis-15-Tetracosenoyl Coenzyme A + 0.912804 prot_standard -> Trans,Cis-2,15-Tetracosadienoyl Coenzyme A + H+ + NADPH  (cytoplasm)

134. RE3237
   H2O + Cis-15-Tetracosenoyl Coenzyme A + 0.912804 prot_standard -> CoA + H+ + Nervonic Acid  (cytoplasm)

135. RE3237 (reversible)
   CoA + H+ + Nervonic Acid + 0.912804 prot_standard -> H2O + Cis-15-Tetracosenoyl Coenzyme A  (cytoplasm)

136. RE3226
   Docosenoyl Coenzyme A + H+ + Malonyl Coenzyme A + 126.465 prot_A0A0G2JGX5 -> 3-Oxo-Cis-15-Tetracosaenoyl Coenzyme A + CO2 + CoA  (cytoplasm)
   Genes: Elovl6

137. RE3226
   Docosenoyl Coenzyme A + H+ + Malonyl Coenzyme A + 0.533462 prot_D3Z136 -> 3-Oxo-Cis-15-Tetracosaenoyl Coenzyme A + CO2 + CoA  (cytoplasm)
   Genes: Elovl5

138. RE3226
   Docosenoyl Coenzyme A + H+ + Malonyl Coenzyme A + 1.59537 prot_A0A0R4J1P7 -> 3-Oxo-Cis-15-Tetracosaenoyl Coenzyme A + CO2 + CoA  (cytoplasm)
   Genes: Elovl2

139. RE3232 (reversible)
   Docosenoyl Coenzyme A + NADP+ + 0.912804 prot_standard -> Trans,Cis-2,13-Docosadienoyl Coenzyme A + H+ + NADPH  (cytoplasm)

140. RE3239
   Docosenoyl Coenzyme A + H2O + 0.912804 prot_standard -> CoA + 13-Docosenoate + H+  (cytoplasm)

141. Long-Chain-Fatty-Acid Coenzyme A Ligase
   ATP + CoA + 13-Docosenoate + 1.50764 prot_Q9QUJ7 -> Docosenoyl Coenzyme A + AMP + Diphosphate  (cytoplasm)
   Genes: Acsl4

142. Long-Chain-Fatty-Acid Coenzyme A Ligase
   ATP + CoA + 13-Docosenoate + 386.645 prot_D3YZ56 -> Docosenoyl Coenzyme A + AMP + Diphosphate  (cytoplasm)
   Genes: Acsbg1

143. Long-Chain-Fatty-Acid Coenzyme A Ligase
   ATP + CoA + 13-Docosenoate + 14.3669 prot_D3Z4I4 -> Docosenoyl Coenzyme A + AMP + Diphosphate  (cytoplasm)
   Genes: Acsl3

144. Long-Chain-Fatty-Acid Coenzyme A Ligase
   ATP + CoA + 13-Docosenoate + 9.04216 prot_Q2XU92 -> Docosenoyl Coenzyme A + AMP + Diphosphate  (cytoplasm)
   Genes: Acsbg2

145. Long-Chain-Fatty-Acid Coenzyme A Ligase
   ATP + CoA + 13-Docosenoate + 5.5421 prot_O35488 -> Docosenoyl Coenzyme A + AMP + Diphosphate  (cytoplasm)
   Genes: Slc27a2

146. Long-Chain-Fatty-Acid Coenzyme A Ligase
   ATP + CoA + 13-Docosenoate + 0.00151309 prot_A0A1B0GRS8 -> Docosenoyl Coenzyme A + AMP + Diphosphate  (cytoplasm)
   Genes: Acsl1

147. Long-Chain-Fatty-Acid Coenzyme A Ligase
   ATP + CoA + 13-Docosenoate + 9.34967 prot_B1ARG5 -> Docosenoyl Coenzyme A + AMP + Diphosphate  (cytoplasm)
   Genes: Acsl6

148. Long-Chain-Fatty-Acid Coenzyme A Ligase
   ATP + CoA + 13-Docosenoate + 2457.99 prot_A0A286YCF3 -> Docosenoyl Coenzyme A + AMP + Diphosphate  (cytoplasm)
   Genes: Acsl5

149. RE3239 (reversible)
   CoA + 13-Docosenoate + H+ + 0.912804 prot_standard -> Docosenoyl Coenzyme A + H2O  (cytoplasm)

150. RE3225
   11Z-Eicosenoyl Coenzyme A + H+ + Malonyl Coenzyme A + 126.465 prot_A0A0G2JGX5 -> 3-Oxo-13Cis-Docosenoyl Coenzyme A + CO2 + CoA  (cytoplasm)
   Genes: Elovl6

151. RE3225
   11Z-Eicosenoyl Coenzyme A + H+ + Malonyl Coenzyme A + 0.533462 prot_D3Z136 -> 3-Oxo-13Cis-Docosenoyl Coenzyme A + CO2 + CoA  (cytoplasm)
   Genes: Elovl5

152. RE3225
   11Z-Eicosenoyl Coenzyme A + H+ + Malonyl Coenzyme A + 1.59537 prot_A0A0R4J1P7 -> 3-Oxo-13Cis-Docosenoyl Coenzyme A + CO2 + CoA  (cytoplasm)
   Genes: Elovl2

153. RE3229 (reversible)
   11Z-Eicosenoyl Coenzyme A + NADP+ + 0.912804 prot_standard -> Trans,Cis-2,11-Eicosadienoyl Coenzyme A + H+ + NADPH  (cytoplasm)

154. RE3238
   11Z-Eicosenoyl Coenzyme A + H2O + 0.912804 prot_standard -> 11-Cis-Eicosenoate + CoA + H+  (cytoplasm)

155. Long-Chain-Fatty-Acid Coenzyme A Ligase
   11-Cis-Eicosenoate + ATP + CoA + 1.50764 prot_Q9QUJ7 -> 11Z-Eicosenoyl Coenzyme A + AMP + Diphosphate  (cytoplasm)
   Genes: Acsl4

156. Long-Chain-Fatty-Acid Coenzyme A Ligase
   11-Cis-Eicosenoate + ATP + CoA + 386.645 prot_D3YZ56 -> 11Z-Eicosenoyl Coenzyme A + AMP + Diphosphate  (cytoplasm)
   Genes: Acsbg1

157. Long-Chain-Fatty-Acid Coenzyme A Ligase
   11-Cis-Eicosenoate + ATP + CoA + 14.3669 prot_D3Z4I4 -> 11Z-Eicosenoyl Coenzyme A + AMP + Diphosphate  (cytoplasm)
   Genes: Acsl3

158. Long-Chain-Fatty-Acid Coenzyme A Ligase
   11-Cis-Eicosenoate + ATP + CoA + 9.02083 prot_Q2XU92 -> 11Z-Eicosenoyl Coenzyme A + AMP + Diphosphate  (cytoplasm)
   Genes: Acsbg2

159. Long-Chain-Fatty-Acid Coenzyme A Ligase
   11-Cis-Eicosenoate + ATP + CoA + 5.5421 prot_O35488 -> 11Z-Eicosenoyl Coenzyme A + AMP + Diphosphate  (cytoplasm)
   Genes: Slc27a2

160. Long-Chain-Fatty-Acid Coenzyme A Ligase
   11-Cis-Eicosenoate + ATP + CoA + 0.00151309 prot_A0A1B0GRS8 -> 11Z-Eicosenoyl Coenzyme A + AMP + Diphosphate  (cytoplasm)
   Genes: Acsl1

161. Long-Chain-Fatty-Acid Coenzyme A Ligase
   11-Cis-Eicosenoate + ATP + CoA + 9.34967 prot_B1ARG5 -> 11Z-Eicosenoyl Coenzyme A + AMP + Diphosphate  (cytoplasm)
   Genes: Acsl6

162. Long-Chain-Fatty-Acid Coenzyme A Ligase
   11-Cis-Eicosenoate + ATP + CoA + 2457.99 prot_A0A286YCF3 -> 11Z-Eicosenoyl Coenzyme A + AMP + Diphosphate  (cytoplasm)
   Genes: Acsl5

163. RE3238 (reversible)
   11-Cis-Eicosenoate + CoA + H+ + 0.912804 prot_standard -> 11Z-Eicosenoyl Coenzyme A + H2O  (cytoplasm)

164. RE3224
   H+ + Malonyl Coenzyme A + Octadecenoyl Coenzyme A (N-C18:1 Coenzyme A) + 126.465 prot_A0A0G2JGX5 -> 3-Oxo-11-Cis-Eicosenoyl Coenzyme A + CO2 + CoA  (cytoplasm)
   Genes: Elovl6

165. RE3224
   H+ + Malonyl Coenzyme A + Octadecenoyl Coenzyme A (N-C18:1 Coenzyme A) + 0.533462 prot_D3Z136 -> 3-Oxo-11-Cis-Eicosenoyl Coenzyme A + CO2 + CoA  (cytoplasm)
   Genes: Elovl5

166. RE3224
   H+ + Malonyl Coenzyme A + Octadecenoyl Coenzyme A (N-C18:1 Coenzyme A) + 1.59537 prot_A0A0R4J1P7 -> 3-Oxo-11-Cis-Eicosenoyl Coenzyme A + CO2 + CoA  (cytoplasm)
   Genes: Elovl2

167. RE3244 (reversible)
   NADP+ + Octadecenoyl Coenzyme A (N-C18:1 Coenzyme A) + 0.912804 prot_standard -> Trans,Cis-2,9-Octadecadienoyl Coenzyme A + H+ + NADPH  (cytoplasm)

168. RE3241
   H+ + Palmitoleyl Coenzyme A + Malonyl Coenzyme A + 46.5924 prot_A0A0G2JGX5 -> 3-Oxo-Cis-9-Octadecenoyl Coenzyme A + CO2 + CoA  (cytoplasm)
   Genes: Elovl6

169. RE3241
   H+ + Palmitoleyl Coenzyme A + Malonyl Coenzyme A + 0.186937 prot_D3Z136 -> 3-Oxo-Cis-9-Octadecenoyl Coenzyme A + CO2 + CoA  (cytoplasm)
   Genes: Elovl5

170. RE3241
   H+ + Palmitoleyl Coenzyme A + Malonyl Coenzyme A + 0.663146 prot_A0A0R4J1P7 -> 3-Oxo-Cis-9-Octadecenoyl Coenzyme A + CO2 + CoA  (cytoplasm)
   Genes: Elovl2

171. Palmitoyl CoA desaturase  n C160CoA   n C161CoA, EC 1.14.19.1
   H+ + NADPH + Oxygen + Palmitoyl Coenzyme A (N-C16:0 Coenzyme A) + 10428.4 prot_P13516 -> 2 H2O + Palmitoleyl Coenzyme A + NADP+  (cytoplasm)
   Genes: Scd1

172. Palmitoyl CoA desaturase  n C160CoA   n C161CoA, EC 1.14.19.1
   H+ + NADPH + Oxygen + Palmitoyl Coenzyme A (N-C16:0 Coenzyme A) -> 2 H2O + Palmitoleyl Coenzyme A + NADP+  (cytoplasm)
   Genes: Gm8091

173. Fatty acyl CoA synthase  n C180CoA, EC 2.3.1.86
   3 H+ + Malonyl Coenzyme A + 2 NADPH + Palmitoyl Coenzyme A (N-C16:0 Coenzyme A) + 0.137239 prot_A0A0U1RNJ1 -> CO2 + CoA + H2O + 2 NADP+ + Stearoyl Coenzyme A (N-C18:0 Coenzyme A)  (cytoplasm)
   Genes: Fasn

174. Stearoyl Coenzyme A Desaturase (N-C18:0CoA -> N-C18:1CoA)
   H+ + NADH + Oxygen + 10428.4 prot_P13516 + Stearoyl Coenzyme A (N-C18:0 Coenzyme A) -> 2 H2O + NAD+ + 11-Octadecenoyl Coenzyme A  (cytoplasm)
   Genes: Scd1

175. Fatty Acyl Coenzyme A Desaturase (N-C18:1CoA -> N-C18:2CoA)
   H+ + NADH + Oxygen + 11-Octadecenoyl Coenzyme A + 377.305 prot_F2WWK5 -> 2 H2O + (6Z,9Z)-Octadecadienoyl Coenzyme A + NAD+  (cytoplasm)
   Genes: Fads2

176. Stearoyl-CoA desaturase (n-C18:0CoA -> n-C18:1CoA)
   H+ + NADH + Oxygen + 10428.4 prot_P13516 + Stearoyl Coenzyme A (N-C18:0 Coenzyme A) -> 2 H2O + NAD+ + Octadecenoyl Coenzyme A (N-C18:1 Coenzyme A)  (cytoplasm)
   Genes: Scd1

177. Stearoyl-CoA desaturase (n-C18:0CoA -> n-C18:1CoA)
   H+ + NADH + Oxygen + 10428.4 prot_P13516 + Stearoyl Coenzyme A (N-C18:0 Coenzyme A) -> 2 H2O + NAD+ + (2E)-Octadecenoyl Coenzyme A  (cytoplasm)
   Genes: Scd1

178. Fatty acyl-CoA desaturase (n-C18:1CoA -> n-C18:2CoA)
   H+ + NADH + Oxygen + (2E)-Octadecenoyl Coenzyme A + 377.305 prot_F2WWK5 -> 2 H2O + (6Z,9Z)-Octadecadienoyl Coenzyme A + NAD+  (cytoplasm)
   Genes: Fads2

179. Trans-2-enoyl-CoA reductase (18:0) (NADPH), EC 1.3.1.38, 1.3.1.93
   H+ + NADPH + (2E)-Octadecenoyl Coenzyme A + 0.912804 prot_standard -> NADP+ + Stearoyl Coenzyme A (N-C18:0 Coenzyme A)  (cytoplasm)

180. Stearoyl CoA desaturase  n C180CoA   n C181CoA, EC 1.14.19.1
   H+ + NADPH + Oxygen + 10428.4 prot_P13516 + Stearoyl Coenzyme A (N-C18:0 Coenzyme A) -> 2 H2O + NADP+ + Octadecenoyl Coenzyme A (N-C18:1 Coenzyme A)  (cytoplasm)
   Genes: Scd1

181. Stearoyl CoA desaturase  n C180CoA   n C181CoA, EC 1.14.19.1
   H+ + NADPH + Oxygen + Stearoyl Coenzyme A (N-C18:0 Coenzyme A) -> 2 H2O + NADP+ + Octadecenoyl Coenzyme A (N-C18:1 Coenzyme A)  (cytoplasm)
   Genes: Gm8091

182. Stearoyl CoA desaturase  n C180CoA   n C181CoA, EC 1.14.19.1
   H+ + NADPH + Oxygen + 67.0795 prot_Q80UG1 + Stearoyl Coenzyme A (N-C18:0 Coenzyme A) -> 2 H2O + NADP+ + Octadecenoyl Coenzyme A (N-C18:1 Coenzyme A)  (cytoplasm)
   Genes: Fads6

183. Trans-2-enoyl-CoA reductase (18:0) (NADPH) (reversible), EC 1.3.1.38, 1.3.1.93
   NADP+ + 0.912804 prot_standard + Stearoyl Coenzyme A (N-C18:0 Coenzyme A) -> H+ + NADPH + (2E)-Octadecenoyl Coenzyme A  (cytoplasm)

184. Fatty-acid-CoA thioesterase (octadecanoate), EC 3.1.2.2
   H2O + 0.145987 prot_B2RTE4 + Stearoyl Coenzyme A (N-C18:0 Coenzyme A) -> CoA + H+ + Octadecanoate (N-C18:0)  (cytoplasm)
   Genes: Acot6

185. Fatty-acid-CoA thioesterase (octadecanoate) (reversible), EC 3.1.2.2
   CoA + H+ + Octadecanoate (N-C18:0) + 2.2335 prot_B2RTE4 -> H2O + Stearoyl Coenzyme A (N-C18:0 Coenzyme A)  (cytoplasm)
   Genes: Acot6

186. Fatty-acid-CoA thioesterase (octadecanoate), EC 3.1.2.2
   H2O + 0.0973861 prot_A0A1Y7VMZ4 + Stearoyl Coenzyme A (N-C18:0 Coenzyme A) -> CoA + H+ + Octadecanoate (N-C18:0)  (cytoplasm)
   Genes: Acot3

187. Fatty-acid-CoA thioesterase (octadecanoate) (reversible), EC 3.1.2.2
   CoA + H+ + Octadecanoate (N-C18:0) + 0.565396 prot_A0A1Y7VMZ4 -> H2O + Stearoyl Coenzyme A (N-C18:0 Coenzyme A)  (cytoplasm)
   Genes: Acot3

188. Fatty-acid-CoA thioesterase (octadecanoate), EC 3.1.2.2
   H2O + 0.145091 prot_Q91X34 + Stearoyl Coenzyme A (N-C18:0 Coenzyme A) -> CoA + H+ + Octadecanoate (N-C18:0)  (cytoplasm)
   Genes: Baat

189. Fatty-acid-CoA thioesterase (octadecanoate) (reversible), EC 3.1.2.2
   CoA + H+ + Octadecanoate (N-C18:0) + 0.145091 prot_Q91X34 -> H2O + Stearoyl Coenzyme A (N-C18:0 Coenzyme A)  (cytoplasm)
   Genes: Baat

190. Stearoyl Coenzyme A 9-Desaturase
   H+ + NADPH + Oxygen + 10428.4 prot_P13516 + Stearoyl Coenzyme A (N-C18:0 Coenzyme A) -> 13Z-Octadecenoyl Coenzyme A + 2 H2O + NADP+  (cytoplasm)
   Genes: Scd1

191. Stearoyl Coenzyme A 9-Desaturase
   H+ + NADPH + Oxygen + Stearoyl Coenzyme A (N-C18:0 Coenzyme A) -> 13Z-Octadecenoyl Coenzyme A + 2 H2O + NADP+  (cytoplasm)
   Genes: Gm8091

192. Stearoyl Coenzyme A 9-Desaturase
   H+ + NADPH + Oxygen + 10428.4 prot_P13516 + Stearoyl Coenzyme A (N-C18:0 Coenzyme A) -> 2 H2O + NADP+ + 11Z-Octadecenoyl Coenzyme A  (cytoplasm)
   Genes: Scd1